Organism: Saccharomyces cerevisiae S288C
Source: YMDB

Proteins:
Probable 1-acyl-sn-glycerol-3-phosphate acyltransferase (SLC1, YDL052C, P33333); Glycerol-3-phosphate O-acyltransferase 1 (GPT1, YBL011W, P32784); Glycerol-3-phosphate O-acyltransferase 2 (GPT2, YKR067W, P36148); Lysophospholipid acyltransferase (ALE1, YOR175C, Q08548); CDP-diacylglycerol--glycerol-3-phosphate 3-phosphatidyltransferase (PGS1, YCL004W, P25578); Phosphatidate cytidylyltransferase (CDS1, YBR029C, P38221); Cardiolipin synthase (CRD1, YDL142C, Q07560); Lipase 5 (TGL5, YOR081C, Q12043); Lipase 4 (TGL4, YKR089C, P36165); Phosphatidylglycerophosphatase GEP4, mitochondrial (GEP4, YHR100C, P38812); Taz1p (N1NWI7); Cld1p (N1P9W4); Mitochondrial distribution and morphology protein 35 (MDM35, YKL053C-A, O60200); Mitochondrial distribution and morphology protein 10 (MDM10, YAL010C, P18409); Maintenance of mitochondrial morphology protein 1 (MMM1, YLL006W, P41800); Mitochondrial distribution and morphology protein 34 (MDM34, YGL219C, P53083); Phosphatidate cytidylyltransferase, mitochondrial (TAM41, YGR046W, P53230); Protein UPS1, mitochondrial (UPS1, YLR193C, Q05776); Lysophosphatidic acid:oleoyl-CoA acyltransferase 1 (LOA1, YPR139C, Q06508); Mitochondrial distribution and morphology protein 12 (MDM12, YOL009C, Q92328)

Metabolites:
Coenzyme A; Glycerol 3-phosphate; Pyrophosphate; LPA(16:0/0:0); Cytidine triphosphate; Palmityl-CoA; Dihydroxyacetone phosphate; Cytidine monophosphate; NADPH; NADP; hexadec-2-enoyl-CoA; palmitoyl-CoA; hydron; water; phosphate; PA(16:0/16:1(9Z)); CL(15:1(11Z)/15:1(9Z)/18:0/22:0); 1-MLCL(0:0/16:0/16:0/16:0); 2-MLCL(16:0/16:0/16:0/0:0); CDP-DG(15:1(11Z)/15:1(9Z)); CDP-DG(18:0/22:0); PA(15:1(11Z)/15:1(9Z)); PGP(15:1(11Z)/15:1(9Z)); PG(15:1(11Z)/15:1(9Z)); Glycerone phosphate

Reactions of these enzymes among the pathway's metabolites:
1. PA(15:1(11Z)/15:1(9Z)) + Hydrogen Ion + Cytidine triphosphate => Pyrophosphate + CDP-DG(15:1(11Z)/15:1(9Z)); enzyme: Phosphatidate cytidylyltransferase (CDS1), Phosphatidate cytidylyltransferase, mitochondrial (TAM41)
2. CDP-DG(15:1(11Z)/15:1(9Z)) + Glycerol 3-phosphate => PGP(15:1(11Z)/15:1(9Z)) + Hydrogen Ion + Cytidine monophosphate; enzyme: CDP-diacylglycerol--glycerol-3-phosphate 3-phosphatidyltransferase (PGS1)
3. PGP(15:1(11Z)/15:1(9Z)) + Water => Phosphate + PG(15:1(11Z)/15:1(9Z)); enzyme: Phosphatidylglycerophosphatase GEP4, mitochondrial (GEP4)
4. PG(15:1(11Z)/15:1(9Z)) + CDP-DG(18:0/22:0) => Cytidine monophosphate + Hydrogen Ion + CL(15:1(11Z)/15:1(9Z)/18:0/22:0); enzyme: Cardiolipin synthase (CRD1)
5. CL(15:1(11Z)/15:1(9Z)/18:0/22:0) => 1-MLCL(0:0/16:0/16:0/16:0); enzyme: Cld1p (N1P9W4)
6. 2-MLCL(16:0/16:0/16:0/0:0) => CL(15:1(11Z)/15:1(9Z)/18:0/22:0); enzyme: Taz1p (N1NWI7)

Pathway: Cardiolipin Biosynthesis CL(15:1(11Z)/15:1(9Z)/18:0/22:0) (PW011984)